1776047.0 (lanl/friendlyNets): genome-scale metabolic model of Clostridium sp. C105KSO15
File 1776047.0.xml in the GitHub repository lanl/friendlyNets.

The model has 1127 reactions, 1043 metabolites and 1133 genes. Metabolites by compartment: cytosol 952, extracellular space 91.
The model file names no subsystems; reactions are grouped by the subsystem or pathway that their identifiers have in BiGG, VMH, KEGG or MetaCyc, so a group may be only a fragment of its pathway.

Subsystems (reactions, genes):
- Reactions with no subsystem: 216, 242
- Transport: 103, 269
- Exchange and demand reactions: 94, 0
- Purine metabolism: 69, 72
- Pyrimidine metabolism: 68, 49
- Porphyrin and chlorophyll metabolism: 32, 31
- Fatty acid biosynthesis: 24, 11
- Glycine, serine and threonine metabolism: 23, 37
- Cysteine and methionine metabolism: 21, 26
- Arginine and proline metabolism: 21, 36
- Phenylalanine, tyrosine and tryptophan biosynthesis: 21, 19
- Pentose and glucuronate interconversions: 19, 22
- Alanine, aspartate and glutamate metabolism: 17, 28
- Glycolysis / Gluconeogenesis: 16, 36
- Amino sugar and nucleotide sugar metabolism: 16, 27
- Nicotinate and nicotinamide metabolism: 16, 14
- Pentose phosphate pathway: 16, 29
- Lysine biosynthesis: 15, 15
- Fructose and mannose metabolism: 14, 16
- Starch and sucrose metabolism: 13, 24
- Galactose metabolism: 13, 25
- Pantothenate and CoA biosynthesis: 12, 11
- Terpenoid backbone biosynthesis: 11, 9
- Ubiquinone and other terpenoid-quinone biosynthesis: 11, 7
- Histidine metabolism: 10, 10
- One carbon pool by folate: 10, 10
- Valine, leucine and isoleucine biosynthesis: 10, 10
- biotin biosynthesis I: 10, 3
- Riboflavin metabolism: 9, 5
- Thiamine metabolism: 9, 7
- Pyruvate metabolism: 9, 14
- Glyoxylate and dicarboxylate metabolism: 8, 13
- Peptidoglycan biosynthesis: 7, 6
- Citrate cycle (TCA cycle): 7, 10
- Propanoate metabolism: 7, 15
- Streptomycin biosynthesis: 6, 12
- Methane metabolism: 6, 8
- Glycerophospholipid metabolism: 6, 7
- Vitamin B6 metabolism: 6, 5
- Lipopolysaccharide biosynthesis: 6, 8
- Biotin metabolism: 6, 1
- Butanoate metabolism: 6, 6
- Folate biosynthesis: 5, 6
- molybdenum cofactor biosynthesis: 5, 6
- Nitrogen metabolism: 4, 5
- Valine, leucine and isoleucine degradation: 4, 2
- Inositol phosphate metabolism: 4, 4
- Glycerolipid metabolism: 3, 9
- Carbon fixation in photosynthetic organisms: 3, 10
- Ascorbate and aldarate metabolism: 3, 3
- D-Alanine metabolism: 3, 5
- Sulfur metabolism: 3, 2
- D-Glutamine and D-glutamate metabolism: 3, 3
- ubiquinol-8 biosynthesis (eukaryotic): 3, 0
- L-methionine biosynthesis I: 3, 0
- Lysine degradation: 2, 1
- Taurine and hypotaurine metabolism: 2, 2
- Phenylalanine metabolism: 2, 14
- Lipoic acid metabolism: 2, 2
- Tryptophan metabolism: 2, 1
- Glutathione metabolism: 2, 3
- adenosylcobalamin biosynthesis II (aerobic): 2, 2
- aerobic respiration I (cytochrome c): 2, 3
- long-chain fatty acid activation: 2, 1
- superpathway of fucose and rhamnose degradation: 2, 2
- superpathway of chorismate metabolism: 2, 0
- UDP-N-acetylmuramoyl-pentapeptide biosynthesis III (meso-diaminopimelate containing): 2, 0
- Biosynthesis of siderophore group nonribosomal peptides: 1, 1
- S-adenosyl-L-methionine cycle I: 1, 1
- (aminomethyl)phosphonate degradation: 1, 1
- D-arabinose degradation II: 1, 1
- 2-deoxy-D-glucose 6-phosphate degradation: 1, 1
- Steroid hormone biosynthesis: 1, 2
- L-lysine biosynthesis I: 1, 2
- glycerol degradation I: 1, 2
- citrate lyase activation: 1, 1
- superoxide radicals degradation: 1, 3
- Benzoate degradation: 1, 2
- choline-O-sulfate degradation: 1, 4
- rubber biosynthesis: 1, 2
- glycerol degradation V: 1, 8
- ATP biosynthesis: 1, 18
- Tyrosine metabolism: 1, 1
- ophiobolin F biosynthesis: 1, 3
- Selenocompound metabolism: 1, 1
- Carbon fixation pathways in prokaryotes: 1, 1
- L-ascorbate degradation I (bacterial, anaerobic): 1, 3
- Aminobenzoate degradation: 1, 1
- 9-decynoate biosynthesis: 1, 2
- muropeptide degradation: 1, 1
- sedoheptulose bisphosphate bypass: 1, 3
- Xylene degradation: 1, 1
- thiamine diphosphate biosynthesis I (E. coli): 1, 1
- cytidylyl molybdenum cofactor biosynthesis: 1, 3
- prenylated FMNH2 biosynthesis: 1, 1
- reductive acetyl coenzyme A pathway I (homoacetogenic bacteria): 1, 1
- pyruvate fermentation to acetate and lactate I: 1, 3
- methylerythritol phosphate pathway I: 1, 1
- glycogen degradation I: 1, 2
- L-lysine degradation VII: 1, 0
- poly(ribitol phosphate) wall teichoic acid biosynthesis I (B. subtilis): 1, 0
- enterobacterial common antigen biosynthesis: 1, 0
- trehalose biosynthesis I: 1, 0
- pyridoxal 5'-phosphate biosynthesis II: 1, 0
- assimilatory sulfate reduction II: 1, 0

Biomass reaction biomass: 0.00719528 Mn2+ + 0.0251172 Phosphatidylglycerol dioctadecanoyl + 0.00309563 Stearoyllipoteichoic acid (n=24), linked, unsubstituted + 0.00309563 Stearoyllipoteichoic acid (n=24), linked, glucose substituted + 0.0251172 phosphatidylethanolamine dioctadecanoyl + 0.00719528 Heme + 0.0251172 Stearoylcardiolipin (B. subtilis) + 0.00309563 Stearoyllipoteichoic acid (n=24), linked, N-acetyl-D-glucosamine + 0.00309563 tcam + 0.00719528 Ca2+ + 0.00309563 Stearoyllipoteichoic acid (n=24), linked, D-alanine substituted + 0.0116907 dGTP + 0.00719528 S-Adenosyl-L-methionine + 0.409331 Glycine + 0.176189 L-Phenylalanine + RNA transcription + Protein biosynthesis + 0.00719528 Siroheme + 0.161028 L-Proline + 0.00719528 Calomide + 0.00719528 Tetrahydrofolate + 0.00719528 FAD + 0.0544956 L-Tryptophan + 0.0151845 TTP + 0.0424026 GTP + 0.00309563 glycerol teichoic acid (n=45), linked, unsubstituted + 0.11104 L-Tyrosine + 0.186842 L-Threonine + 0.267561 L-Alanine + 0.00719528 Sulfate + 0.0261242 CTP + 0.261005 L-Glutamine + 41.2914 ATP + 0.00719528 NADP + 0.056954 L-Cysteine + 0.00719528 Fe2+ + 0.00719528 BIOT + 0.193398 L-Arginine + 0.00719528 Putrescine + 0.34746 L-Leucine + 0.00719528 UDP-N-acetylglucosamine + 0.00719528 CoA + 0.00719528 ACP + 0.00719528 Spermidine + 0.148326 L-Aspartate + 0.00719528 TPP + 0.00309563 glycerol teichoic acid (n=45), linked, D-ala substituted + 0.00719528 Mg + 0.00309563 Bactoprenyl diphosphate + 0.00719528 NAD + DNA replication + 0.261005 L-Glutamate + 0.00309563 Peptidoglycan polymer (n subunits) + 0.0151845 dATP + 0.00719528 FMN + 0.00719528 K+ + 0.216753 L-Serine + 0.00719528 GSH + 0.00719528 Zn2+ + 0.00719528 Menaquinone 8 + 0.307716 L-Valine + 0.148326 L-Asparagine + 41.257 H+ + 0.0819482 L-Histidine + 0.113498 L-Methionine + 0.00719528 Cl- + 0.0116907 dCTP + 0.00719528 Riboflavin + 0.270429 L-Isoleucine + 0.0282247 UTP + 0.00719528 5-Methyltetrahydrofolate + 0.00719528 fe3 + 0.323695 L-Lysine + 0.00719528 10-Formyltetrahydrofolate + 0.00309563 glycerol teichoic acid (n=45), linked, glucose substituted + 0.00719528 Ubiquinone-8 + 0.00719528 Co2+ + 0.00719528 Cu2+ + 0.00719528 Pyridoxal phosphate + 0.00719528 2-Demethylmenaquinone 8 => 0.00719528 apo-ACP + Biomass + 0.00719528 Cobinamide + 41.2498 Phosphate + 0.00719528 Dimethylbenzimidazole + 41.257 ADP + 0.0123825 Peptidoglycan polymer (n-1 subunits) + 45.354 H2O + 0.184897 PPi